A KEGG organism pathway
Organism: Staphylococcus aureus USA300-ISMMS1 (MRSA) (Prokaryotes > Bacteria > Bacilli > Staphylococcus)
The steps and any description are KEGG's general ones. This genome's genes are matched to them by orthology.

[Reactions]
* UDP-N-acetyl-alpha-D-glucosamine => UDP-N-acetyl-3-(1-carboxyvinyl)-D-glucosamine. Phosphoenolpyruvate + UDP-N-acetyl-alpha-D-glucosamine <=> UDP-N-acetyl-3-(1-carboxyvinyl)-D-glucosamine + Orthophosphate (R00660, EC 2.5.1.7). Catalysed by UDP-N-acetylglucosamine 1-carboxyvinyltransferase: AZ30_11095, AZ30_11215.
* UDP-N-acetyl-3-(1-carboxyvinyl)-D-glucosamine => UDP-N-acetylmuramate. UDP-N-acetylmuramate + NAD+ <=> UDP-N-acetyl-3-(1-carboxyvinyl)-D-glucosamine + NADH + H+ (R03191, EC 1.3.1.98). Catalysed by UDP-N-acetylmuramate dehydrogenase: murB (AZ30_03835).
* UDP-N-acetylmuramate => UDP-N-acetylmuramoyl-L-alanine. ATP + UDP-N-acetylmuramate + L-Alanine <=> ADP + Orthophosphate + UDP-N-acetylmuramoyl-L-alanine (R03193, EC 6.3.2.8). Catalysed by UDP-N-acetylmuramate--alanine ligase: AZ30_08805.
* UDP-N-acetylmuramoyl-L-alanine => UDP-N-acetylmuramoyl-L-alanyl-D-glutamate. ATP + UDP-N-acetylmuramoyl-L-alanine + D-Glutamate <=> ADP + Orthophosphate + UDP-N-acetylmuramoyl-L-alanyl-D-glutamate (R02783, EC 6.3.2.9). Catalysed by UDP-N-acetylmuramoylalanine--D-glutamate ligase: murD (AZ30_05670).
* UDP-N-acetylmuramoyl-L-alanyl-D-glutamate => UDP-N-acetylmuramoyl-L-alanyl-gamma-D-glutamyl-L-lysine. ATP + UDP-N-acetylmuramoyl-L-alanyl-D-glutamate + L-Lysine <=> ADP + Orthophosphate + UDP-N-acetylmuramoyl-L-alanyl-gamma-D-glutamyl-L-lysine (R02786, EC 6.3.2.7). Catalysed by UDP-N-acetylmuramoyl-L-alanyl-D-glutamate-L-lysine ligase: AZ30_04840.
* UDP-N-acetylmuramoyl-L-alanyl-gamma-D-glutamyl-L-lysine + D-Alanyl-D-alanine => UDPMurNAc(oyl-L-Ala-D-gamma-Glu-L-Lys-D-Ala-D-Ala). ATP + UDP-N-acetylmuramoyl-L-alanyl-gamma-D-glutamyl-L-lysine + D-Alanyl-D-alanine <=> ADP + Orthophosphate + UDPMurNAc(oyl-L-Ala-D-gamma-Glu-L-Lys-D-Ala-D-Ala) (R04573, EC 6.3.2.10). Catalysed by UDP-N-acetylmuramoyl-tripeptide--D-alanyl-D-alanine ligase: AZ30_11010.
* UDPMurNAc(oyl-L-Ala-D-gamma-Glu-L-Lys-D-Ala-D-Ala) + di-trans,poly-cis-Undecaprenyl phosphate => MurAc(oyl-L-Ala-D-gamma-Glu-L-Lys-D-Ala-D-Ala)-diphospho-undecaprenol. UDPMurNAc(oyl-L-Ala-D-gamma-Glu-L-Lys-D-Ala-D-Ala) + di-trans,poly-cis-Undecaprenyl phosphate <=> UMP + MurAc(oyl-L-Ala-D-gamma-Glu-L-Lys-D-Ala-D-Ala)-diphospho-undecaprenol (R05629, EC 2.7.8.13). Catalysed by phospho-N-acetylmuramoyl-pentapeptide-transferase: AZ30_05665.
* MurAc(oyl-L-Ala-D-gamma-Glu-L-Lys-D-Ala-D-Ala)-diphospho-undecaprenol => Undecaprenyl-diphospho-N-acetylmuramoyl-(N-acetylglucosamine)-L-alanyl-gamma-D-glutamyl-L-lysyl-D-alanyl-D-alanine. MurAc(oyl-L-Ala-D-gamma-Glu-L-Lys-D-Ala-D-Ala)-diphospho-undecaprenol + UDP-N-acetyl-alpha-D-glucosamine <=> Undecaprenyl-diphospho-N-acetylmuramoyl-(N-acetylglucosamine)-L-alanyl-gamma-D-glutamyl-L-lysyl-D-alanyl-D-alanine + UDP (R05662, EC 2.4.1.227). Catalysed by UDP-N-acetylglucosamine--N-acetylmuramyl-(pentapeptide) pyrophosphoryl-undecaprenol N-acetylglucosamine transferase: AZ30_06925.
* Undecaprenyl-diphospho-N-acetylmuramoyl-(N-acetylglucosamine)-L-alanyl-gamma-D-glutamyl-L-lysyl-D-alanyl-D-alanine => Undecaprenyl-diphospho-N-acetylmuramoyl-(N-acetylglucosamine)-L-alanyl-D-isoglutaminyl-L-lysyl-D-alanyl-D-alanine. ATP + Undecaprenyl-diphospho-N-acetylmuramoyl-(N-acetylglucosamine)-L-alanyl-gamma-D-glutamyl-L-lysyl-D-alanyl-D-alanine + Ammonia <=> ADP + Orthophosphate + Undecaprenyl-diphospho-N-acetylmuramoyl-(N-acetylglucosamine)-L-alanyl-D-isoglutaminyl-L-lysyl-D-alanyl-D-alanine (R05030, EC 6.3.5.13). Catalysed by lipid II isoglutaminyl synthase (glutamine-hydrolysing): AZ30_10085; lipid II isoglutaminyl synthase (glutamine-hydrolysing): AZ30_10090.
* Undecaprenyl-diphospho-N-acetylmuramoyl-(N-acetylglucosamine)-L-alanyl-D-isoglutaminyl-L-lysyl-D-alanyl-D-alanine => Undecaprenyl-diphospho-N-acetylmuramoyl-(N-acetylglucosamine)-L-alanyl-D-isoglutaminyl-L-lysyl-(glycyl)-D-alanyl-D-alanine. Glycyl-tRNA(Gly) + Undecaprenyl-diphospho-N-acetylmuramoyl-(N-acetylglucosamine)-L-alanyl-D-isoglutaminyl-L-lysyl-D-alanyl-D-alanine <=> tRNA(Gly) + Undecaprenyl-diphospho-N-acetylmuramoyl-(N-acetylglucosamine)-L-alanyl-D-isoglutaminyl-L-lysyl-(glycyl)-D-alanyl-D-alanine (R08776, EC 2.3.2.16). Catalysed by peptidoglycan pentaglycine glycine transferase (the first glycine): AZ30_11940.
* Undecaprenyl-diphospho-N-acetylmuramoyl-(N-acetylglucosamine)-L-alanyl-D-isoglutaminyl-L-lysyl-(glycyl)-D-alanyl-D-alanine => Undecaprenyl-diphospho-N-acetylmuramoyl-(N-acetylglucosamine)-L-alanyl-D-isoglutaminyl-L-lysyl-(glycyl)3-D-alanyl-D-alanine. 2 Glycyl-tRNA(Gly) + Undecaprenyl-diphospho-N-acetylmuramoyl-(N-acetylglucosamine)-L-alanyl-D-isoglutaminyl-L-lysyl-(glycyl)-D-alanyl-D-alanine <=> 2 tRNA(Gly) + Undecaprenyl-diphospho-N-acetylmuramoyl-(N-acetylglucosamine)-L-alanyl-D-isoglutaminyl-L-lysyl-(glycyl)3-D-alanyl-D-alanine (R08777, EC 2.3.2.17). Catalysed by peptidoglycan pentaglycine glycine transferase (the second and third glycine): AZ30_06695.
* Undecaprenyl-diphospho-N-acetylmuramoyl-(N-acetylglucosamine)-L-alanyl-D-isoglutaminyl-L-lysyl-(glycyl)3-D-alanyl-D-alanine => Undecaprenyl-diphospho-N-acetylmuramoyl-(N-acetylglucosamine)-L-alanyl-D-isoglutaminyl-L-lysyl-(glycyl)5-D-alanyl-D-alanine. 2 Glycyl-tRNA(Gly) + Undecaprenyl-diphospho-N-acetylmuramoyl-(N-acetylglucosamine)-L-alanyl-D-isoglutaminyl-L-lysyl-(glycyl)3-D-alanyl-D-alanine <=> 2 tRNA(Gly) + Undecaprenyl-diphospho-N-acetylmuramoyl-(N-acetylglucosamine)-L-alanyl-D-isoglutaminyl-L-lysyl-(glycyl)5-D-alanyl-D-alanine (R08778, EC 2.3.2.18). Catalysed by peptidoglycan pentaglycine glycine transferase (the fourth and fifth glycine): AZ30_06700.
* UDP-N-acetylmuramoyl-L-alanyl-gamma-D-glutamyl-meso-2,6-diaminopimelate + D-Alanyl-D-alanine => UDP-N-acetylmuramoyl-L-alanyl-D-glutamyl-6-carboxy-L-lysyl-D-alanyl-D-alanine. ATP + UDP-N-acetylmuramoyl-L-alanyl-gamma-D-glutamyl-meso-2,6-diaminopimelate + D-Alanyl-D-alanine <=> ADP + Orthophosphate + UDP-N-acetylmuramoyl-L-alanyl-D-glutamyl-6-carboxy-L-lysyl-D-alanyl-D-alanine (R04617, EC 6.3.2.10). Catalysed by UDP-N-acetylmuramoyl-tripeptide--D-alanyl-D-alanine ligase: AZ30_11010.
* UDP-N-acetylmuramoyl-L-alanyl-D-glutamyl-6-carboxy-L-lysyl-D-alanyl-D-alanine + di-trans,poly-cis-Undecaprenyl phosphate => Undecaprenyl-diphospho-N-acetylmuramoyl-L-alanyl-D-glutamyl-meso-2,6-diaminopimeloyl-D-alanyl-D-alanine. UDP-N-acetylmuramoyl-L-alanyl-D-glutamyl-6-carboxy-L-lysyl-D-alanyl-D-alanine + di-trans,poly-cis-Undecaprenyl phosphate <=> UMP + Undecaprenyl-diphospho-N-acetylmuramoyl-L-alanyl-D-glutamyl-meso-2,6-diaminopimeloyl-D-alanyl-D-alanine (R05630, EC 2.7.8.13). Catalysed by phospho-N-acetylmuramoyl-pentapeptide-transferase: AZ30_05665.
* Undecaprenyl-diphospho-N-acetylmuramoyl-L-alanyl-D-glutamyl-meso-2,6-diaminopimeloyl-D-alanyl-D-alanine => Undecaprenyl-diphospho-N-acetylmuramoyl-(N-acetylglucosamine)-L-alanyl-D-glutamyl-meso-2,6-diaminopimeloyl-D-alanyl-D-alanine. Undecaprenyl-diphospho-N-acetylmuramoyl-L-alanyl-D-glutamyl-meso-2,6-diaminopimeloyl-D-alanyl-D-alanine + UDP-N-acetyl-alpha-D-glucosamine <=> Undecaprenyl-diphospho-N-acetylmuramoyl-(N-acetylglucosamine)-L-alanyl-D-glutamyl-meso-2,6-diaminopimeloyl-D-alanyl-D-alanine + UDP (R05032, EC 2.4.1.227). Catalysed by UDP-N-acetylglucosamine--N-acetylmuramyl-(pentapeptide) pyrophosphoryl-undecaprenol N-acetylglucosamine transferase: AZ30_06925.
* UDP-N-acetyl-3-(1-carboxyvinyl)-D-glucosamine => UDP-N-acetylmuramate. UDP-N-acetylmuramate + NADP+ <=> UDP-N-acetyl-3-(1-carboxyvinyl)-D-glucosamine + NADPH + H+ (R03192, EC 1.3.1.98). Catalysed by UDP-N-acetylmuramate dehydrogenase: murB.
* D-Alanine <=> D-Alanyl-D-alanine. ATP + 2 D-Alanine <=> ADP + Orthophosphate + D-Alanyl-D-alanine (R01150, EC 6.3.2.4). Catalysed by D-alanine-D-alanine ligase: ddl (AZ30_11015).
* di-trans,poly-cis-Undecaprenol => di-trans,poly-cis-Undecaprenyl phosphate. ATP + di-trans,poly-cis-Undecaprenol <=> ADP + di-trans,poly-cis-Undecaprenyl phosphate (R05626, EC 2.7.1.66). Catalysed by undecaprenol kinase: AZ30_08000.
* trans,trans-Farnesyl diphosphate => di-trans,poly-cis-Undecaprenyl diphosphate. trans,trans-Farnesyl diphosphate + 8 Isopentenyl diphosphate <=> di-trans,poly-cis-Undecaprenyl diphosphate + 8 Diphosphate (R06447, EC 2.5.1.31). Catalysed by undecaprenyl diphosphate synthase: AZ30_06065.
* di-trans,poly-cis-Undecaprenyl diphosphate => di-trans,poly-cis-Undecaprenyl phosphate. di-trans,poly-cis-Undecaprenyl diphosphate + H2O <=> di-trans,poly-cis-Undecaprenyl phosphate + Orthophosphate (R05627, EC 3.6.1.27). Catalysed by undecaprenyl-diphosphatase: AZ30_03565.

[Other genes on the map]
* AZ30_07085: transglycosylase [K05366; EC 2.4.99.28, 3.4.16.4]
* AZ30_05320: cell division protein FtsW [K03588; EC 2.4.99.28]
* AZ30_11020: cell division protein FtsW [K05837; EC 2.4.99.28]
* AZ30_03365: D-alanyl-D-alanine carboxypeptidase [K07258; EC 3.4.16.4]
* AZ30_08755: transglycosylase [K12551; EC 2.4.99.28]
* AZ30_09685: glycosyltransferase [K04478; EC 2.4.99.28]
* AZ30_05660: penicillin-binding protein 1 [K12552; EC 3.4.-.-]
* AZ30_07910: penicillin-binding protein 3 [K12553; EC 3.4.-.-]

[Compounds on the reference map, across all species]
UDP-N-acetyl-alpha-D-glucosamine; D-Alanine; trans,trans-Farnesyl diphosphate; UDP-N-acetylmuramoyl-L-alanyl-D-glutamate; D-Alanyl-D-alanine; UDP-N-acetylmuramate; UDP-N-acetylmuramoyl-L-alanine; di-trans,poly-cis-Undecaprenyl diphosphate; UDP-N-acetyl-3-(1-carboxyvinyl)-D-glucosamine; UDPMurNAc(oyl-L-Ala-D-gamma-Glu-L-Lys-D-Ala-D-Ala); MurAc(oyl-L-Ala-D-gamma-Glu-L-Lys-D-Ala-D-Ala)-diphospho-undecaprenol; UDP-N-acetylmuramoyl-L-alanyl-gamma-D-glutamyl-meso-2,6-diaminopimelate; UDP-N-acetylmuramoyl-L-alanyl-D-glutamyl-6-carboxy-L-lysyl-D-alanyl-D-alanine; UDP-N-acetylmuramoyl-L-alanyl-gamma-D-glutamyl-L-lysine; Undecaprenyl-diphospho-N-acetylmuramoyl-(N-acetylglucosamine)-L-alanyl-gamma-D-glutamyl-L-lysyl-D-alanyl-D-alanine; Undecaprenyl-diphospho-N-acetylmuramoyl-(N-acetylglucosamine)-L-alanyl-D-isoglutaminyl-L-lysyl-D-alanyl-D-alanine; Undecaprenyl-diphospho-N-acetylmuramoyl-(N-acetylglucosamine)-L-alanyl-D-isoglutaminyl-L-lysyl-(glycyl)5-D-alanyl-D-alanine; Crosslinked peptidoglycan; Undecaprenyl-diphospho-N-acetylmuramoyl-L-alanyl-D-glutamyl-meso-2,6-diaminopimeloyl-D-alanyl-D-alanine; Undecaprenyl-diphospho-N-acetylmuramoyl-(N-acetylglucosamine)-L-alanyl-D-glutamyl-meso-2,6-diaminopimeloyl-D-alanyl-D-alanine; Undecaprenyl-diphospho-N-acetylmuramoyl-(N-acetylglucosamine)-L-alanyl-D-isoglutaminyl-L-lysyl-(glycyl)-D-alanyl-D-alanine; Undecaprenyl-diphospho-N-acetylmuramoyl-(N-acetylglucosamine)-L-alanyl-D-isoglutaminyl-L-lysyl-(glycyl)3-D-alanyl-D-alanine; Undecaprenyl-diphospho-N-acetylmuramoyl-(N-acetylglucosamine)-L-alanyl-gamma-D-glutamyl-L-lysyl-(L-alanyl-L-alanyl)-D-alanyl-D-alanine; Undecaprenyl-diphospho-N-acetylmuramoyl-(N-acetylglucosamine)-L-alanyl-gamma-D-glutamyl-L-lysyl-(L-alanyl)-D-alanyl-D-alanine; di-trans,poly-cis-Undecaprenyl phosphate; di-trans,poly-cis-Undecaprenol; UDP-N-acetyl-alpha-D-muramoyl-L-alanyl-L-glutamate

Name of this pathway: Peptidoglycan biosynthesis - Staphylococcus aureus USA300-ISMMS1 (MRSA)
KEGG pathway saui00550
Class: Metabolism > Glycan biosynthesis and metabolism

Peptidoglycan is a macromolecule made of long aminosugar strands cross-linked by short peptides. It forms the cell wall in bacteria surrounding the cytoplasmic membrane. The glycan strands are typically comprised of repeating N-acetylglucosamine (GlcNAc) and N-acetylmuramic acid (MurNAc) disaccharides. Each MurNAc is linked to a peptide of three to five amino acid residues. Disaccharide subunits are first assembled on the cytoplasmic side of the bacterial membrane on a polyisoprenoid anchor (lipid I and II). Polymerization of disaccharide subunits by transglycosylases and cross-linking of glycan strands by transpeptidases occur on the other side of the membrane. Bacterial cell wall biosynthesis inhibitors form a major class of antibiotics.

[Related pathways]
* D-Amino acid metabolism; Amino sugar and nucleotide sugar metabolism; Terpenoid backbone biosynthesis
